One subsystem of BC03_26 (blhansen/GEM_method_review), a genome-scale metabolic model of an organism or community that the file does not name: 7 reactions and 17 genes.
The model file names no subsystems; reactions are grouped by the subsystem or pathway that their identifiers have in BiGG, VMH, KEGG or MetaCyc, so a group may be only a fragment of its pathway.

- Acetone + H+ + NADPH(4-) + dioxygen -> hydroxyacetone + H2O + NADP(3-) in the cytoplasm. acetone monooxygenase, encoded by HGNC:2631.
- hydroxyacetone + H+ + NADPH(4-) -> (S)-propane-1,2-diol + NADP(3-) in the cytoplasm. aldose reductase (acetol), encoded by HGNC:380 or HGNC:381 or HGNC:389.
- (S)-lactaldehyde + NAD(1-) -> H+ + methylglyoxal + NADH(2-) in the cytoplasm. alcohol dehydrogenase (L-lactaldehyde) (EC 1.1.1.21, 1.1.1.6, 1.1.1.78), encoded by HGNC:16354 or (HGNC:249 and HGNC:250) or (HGNC:249 and HGNC:251) or HGNC:249 or (HGNC:250 and HGNC:251) or HGNC:250 or HGNC:251 or HGNC:252 or HGNC:253 or HGNC:255 or HGNC:256 or HGNC:28697.
- glutathionate(1-) + (R)-lactaldehyde + NAD(1-) <-> H+ + (R)-S-lactoylglutathionate(1-) + NADH(2-) in the cytoplasm. D-Lactaldehyde:NAD+ oxidoreductase (glutathione-formylating), encoded by HGNC:253.
- (R)-lactate + NAD(1-) <-> H+ + NADH(2-) + pyruvate in the cytoplasm. D-lactate dehydrogenase (EC 1.1.1.28), encoded by HGNC:19708.
- (S)-lactate + NAD(1-) <-> H+ + NADH(2-) + pyruvate in the mitochondrion. L-lactate dehydrogenase (EC 1.1.1.27), encoded by HGNC:19708 or HGNC:6535 or HGNC:6541.
- ATP(4-) + hydrogencarbonate + pyruvate -> ADP(3-) + H+ + oxaloacetate(2-) + phosphate in the mitochondrion. pyruvate carboxylase (EC 6.4.1.1), encoded by HGNC:8636.

Subsystem: Pyruvate metabolism